Cardiolipin Biosynthesis CL(i-12:0/i-24:0/i-19:0/a-21:0) (SMP0054852, PW055760)

Organism: Homo sapiens
Category: Disease

Description:
Cardiolipin (CL) is an important component of the inner mitochondrial membrane where it constitutes about 20% of the total lipid composition. It is essential for the optimal function of numerous enzymes that are involved in mitochondrial energy metabolism. (Wikipedia) Cardiolipin biosynthesis occurs mainly in the mitochondria, but there also exists an alternative synthesis route for CDP-diacylglycerol that takes place in the endoplasmic reticulum. This second route may supplement this pathway. All membrane-localized enzymes are coloured dark green in the image. First, dihydroxyacetone phosphate (or glycerone phosphate) from glycolysis is used by the cytosolic enzyme glycerol-3-phosphate dehydrogenase [NAD(+)] to synthesize sn-glycerol 3-phosphate. Second, the mitochondrial outer membrane enzyme glycerol-3-phosphate acyltransferase esterifies an acyl-group to the sn-1 position of sn-glycerol 3-phosphate to form 1-acyl-sn-glycerol 3-phosphate (lysophosphatidic acid or LPA). Third, the enzyme 1-acyl-sn-glycerol-3-phosphate acyltransferase converts LPA into phosphatidic acid (PA or 1,2-diacyl-sn-glycerol 3-phosphate) by esterifying an acyl-group to the sn-2 position of the glycerol backbone. PA is then transferred to the inner mitochondrial membrane to continue cardiolipin synthesis. Fourth, magnesium-dependent phosphatidate cytidylyltransferase catalyzes the conversion of PA into CDP-diacylglycerol. Fifth, CDP-diacylglycerol--glycerol-3-phosphate 3-phosphatidyltransferase synthesizes phosphatidylglycerophosphate (PGP). Sixth, phosphatidylglycerophosphatase and protein-tyrosine phosphatase dephosphorylates PGP to form phosphatidylglycerol (PG). Last, cardiolipin synthase catalyzes the synthesis of cardiolipin by transferring a phosphatidyl group from a second CDP-diacylglycerol to PG. It requires a divalent metal cation cofactor. Newly synthesized cardiolipins undergo remodeling, a process carried out by the enzyme tafazzin. A mutated tafazzin gene disrupts this post-synthetic remodeling and causes Barth syndrome (BTHS), an X-linked human disease (PMID: 16973164). BTHS patients seem to lack acyl specificity and consequently, many potential cardiolipin species can exist (PMID: 16226238).

Reactions and transport:
1. NADH + Dihydroxyacetone phosphate + Hydrogen Ion => NAD + Glycerol 3-phosphate; enzyme: Glycerol-3-phosphate dehydrogenase [NAD(+)], cytoplasmic (GPD1)
2. Isododecanoyl-CoA + Glycerol 3-phosphate => Coenzyme A + LPA(i-12:0/0:0); enzyme: Glycerol-3-phosphate acyltransferase 1, mitochondrial (GPAM)
3. LPA(i-12:0/0:0) + Isotetracosanoyl-CoA => Coenzyme A + PA(i-12:0/i-24:0); enzyme: 1-acyl-sn-glycerol-3-phosphate acyltransferase epsilon (AGPAT5)
4. PA(i-12:0/i-24:0) + Cytidine triphosphate => CDP-DG(i-12:0/i-24:0) + Pyrophosphate; enzyme: Phosphatidate cytidylyltransferase 2 (CDS2); EC 2.7.7.41
5. CDP-DG(i-12:0/i-24:0) + Glycerol 3-phosphate => Cytidine monophosphate + PGP(i-12:0/i-24:0); enzyme: CDP-diacylglycerol--glycerol-3-phosphate 3-phosphatidyltransferase, mitochondrial (PGS1); EC 2.7.8.5
6. Water + PGP(i-12:0/i-24:0) => PG(i-12:0/i-24:0) + Phosphate; enzyme: Phosphatidylglycerophosphatase and protein-tyrosine phosphatase 1 (PTPMT1)
7. PG(i-12:0/i-24:0) + CDP-DG(i-19:0/a-21:0) => Cytidine monophosphate + CL(i-12:0/i-24:0/i-19:0/a-21:0); enzyme: Cardiolipin synthase (CRLS1)

Linked pathways:
Glycolysis via Dihydroxyacetone phosphate

Proteins:
Phosphatidate cytidylyltransferase 2 (CDS2, O95674); Cardiolipin synthase (CRLS1, Q9UJA2); CDP-diacylglycerol--glycerol-3-phosphate 3-phosphatidyltransferase, mitochondrial (PGS1, Q32NB8); Glycerol-3-phosphate acyltransferase 1, mitochondrial (GPAM, Q9HCL2); Glycerol-3-phosphate dehydrogenase [NAD(+)], cytoplasmic (GPD1, P21695); Phosphatidylglycerophosphatase and protein-tyrosine phosphatase 1 (PTPMT1, Q8WUK0); 1-acyl-sn-glycerol-3-phosphate acyltransferase epsilon (AGPAT5, Q9NUQ2)

Metabolites:
CDP-DG(i-12:0/i-24:0); CDP-DG(i-19:0/a-21:0); CL(i-12:0/i-24:0/i-19:0/a-21:0); Coenzyme A; Cytidine monophosphate; Cytidine triphosphate; Dihydroxyacetone phosphate; Glycerol 3-phosphate; Hydrogen Ion; Isododecanoyl-CoA; Isotetracosanoyl-CoA; LPA(i-12:0/0:0); NAD; NADH; PA(i-12:0/i-24:0); PG(i-12:0/i-24:0); PGP(i-12:0/i-24:0); Phosphate; Pyrophosphate; Water

References:
PMID 16678169, PMID 21173190, PMID 22409430, PMID 18238778, PMID 16460752, PMID 24549054, PMID 7772607, PMID 14702039, PMID 17974005